Listeria_grayi_DSM_20601 (opencobra/cobratoolbox): Mucin O-glycan degradation
Organism: Listeria grayi DSM 20601
79 reactions and 2 genes.

- mucin-type O-glycan No 114 + H2O → mucin-type O-glycan No 112 + D-Galactose in the extracellular space. Alpha-galactosidase, mucin-type O-glycans, extracellular, encoded by 525367.9.peg.2246 and 525367.9.peg.2247.
- mucin-type O-glycan No 112 + H2O → mucin-type O-glycan No 46 + D-Galactose in the extracellular space. Alpha-galactosidase, mucin-type O-glycans, extracellular, encoded by 525367.9.peg.2246 and 525367.9.peg.2247.
- mucin-type O-glycan No 115 + H2O → mucin-type O-glycan No 113 + D-Galactose in the extracellular space. Alpha-galactosidase, mucin-type O-glycans, extracellular, encoded by 525367.9.peg.2246 and 525367.9.peg.2247.
- mucin-type O-glycan No 137 + H2O → mucin-type O-glycan No 23 + D-Galactose in the extracellular space. Alpha-galactosidase, mucin-type O-glycans, extracellular, encoded by 525367.9.peg.2246 and 525367.9.peg.2247.
- mucin-type O-glycan No 138 + H2O → mucin-type O-glycan No 142 + D-Galactose in the extracellular space. Alpha-galactosidase, mucin-type O-glycans, extracellular, encoded by 525367.9.peg.2246 and 525367.9.peg.2247.
- mucin-type O-glycan No 139 + H2O → mucin-type O-glycan No 143 + D-Galactose in the extracellular space. Alpha-galactosidase, mucin-type O-glycans, extracellular, encoded by 525367.9.peg.2246 and 525367.9.peg.2247.
- mucin-type O-glycan No 140 + H2O → mucin-type O-glycan No 141 + D-Galactose in the extracellular space. Alpha-galactosidase, mucin-type O-glycans, extracellular, encoded by 525367.9.peg.2246 and 525367.9.peg.2247.
- mucin-type O-glycan No 157 + H2O → mucin-type O-glycan No 145 + D-Galactose in the extracellular space. Alpha-galactosidase, mucin-type O-glycans, extracellular, encoded by 525367.9.peg.2246 and 525367.9.peg.2247.
- mucin-type O-glycan No 158 + H2O → Core 2 + D-Galactose in the extracellular space. Alpha-galactosidase, mucin-type O-glycans, extracellular, encoded by 525367.9.peg.2246 and 525367.9.peg.2247.
- mucin-type O-glycan No 159 + H2O → mucin-type O-glycan No 148 + D-Galactose in the extracellular space. Alpha-galactosidase, mucin-type O-glycans, extracellular, encoded by 525367.9.peg.2246 and 525367.9.peg.2247.
- mucin-type O-glycan No 160 + H2O → F1alpha + D-Galactose in the extracellular space. Alpha-galactosidase, mucin-type O-glycans, extracellular, encoded by 525367.9.peg.2246 and 525367.9.peg.2247.
- mucin-type O-glycan No 104 + H2O → mucin-type O-glycan No 91 + D-Galactose in the extracellular space. Alpha-galactosidase, mucin-type O-glycans, extracellular, encoded by 525367.9.peg.2246 and 525367.9.peg.2247.
- mucin-type O-glycan No 91 + H2O → mucin-type O-glycan No 28 + D-Galactose in the extracellular space. Alpha-galactosidase, mucin-type O-glycans, extracellular, encoded by 525367.9.peg.2246 and 525367.9.peg.2247.
- mucin-type O-glycan No 172 + H2O → mucin-type O-glycan No 161 + D-Galactose in the extracellular space. Alpha-galactosidase, mucin-type O-glycans, extracellular, encoded by 525367.9.peg.2246 and 525367.9.peg.2247.
- mucin-type O-glycan No 173 + H2O → mucin-type O-glycan No 163 + D-Galactose in the extracellular space. Alpha-galactosidase, mucin-type O-glycans, extracellular, encoded by 525367.9.peg.2246 and 525367.9.peg.2247.
- mucin-type O-glycan No 195 + H2O → mucin-type O-glycan No 22 + D-Galactose in the extracellular space. Alpha-galactosidase, mucin-type O-glycans, extracellular, encoded by 525367.9.peg.2246 and 525367.9.peg.2247.
- mucin-type O-glycan No 196 + H2O → T antigen (core 1) + D-Galactose in the extracellular space. Alpha-galactosidase, mucin-type O-glycans, extracellular, encoded by 525367.9.peg.2246 and 525367.9.peg.2247.
- mucin-type O-glycan No 31 + H2O → mucin-type O-glycan No 26 + D-Galactose in the extracellular space. Alpha-galactosidase, mucin-type O-glycans, extracellular, encoded by 525367.9.peg.2246 and 525367.9.peg.2247.
- mucin-type O-glycan No 35 + H2O → mucin-type O-glycan No 69 + D-Galactose in the extracellular space. Alpha-galactosidase, mucin-type O-glycans, extracellular, encoded by 525367.9.peg.2246 and 525367.9.peg.2247.
- mucin-type O-glycan No 36 + H2O → mucin-type O-glycan No 70 + D-Galactose in the extracellular space. Alpha-galactosidase, mucin-type O-glycans, extracellular, encoded by 525367.9.peg.2246 and 525367.9.peg.2247.
- mucin-type O-glycan No 42 + H2O → mucin-type O-glycan No 34 + D-Galactose in the extracellular space. Alpha-galactosidase, mucin-type O-glycans, extracellular, encoded by 525367.9.peg.2246 and 525367.9.peg.2247.
- mucin-type O-glycan No 34 + H2O → mucin-type O-glycan No 30 + D-Galactose in the extracellular space. Alpha-galactosidase, mucin-type O-glycans, extracellular, encoded by 525367.9.peg.2246 and 525367.9.peg.2247.
- mucin-type O-glycan No 42 + H2O → mucin-type O-glycan No 71 + D-Galactose in the extracellular space. Alpha-galactosidase, mucin-type O-glycans, extracellular, encoded by 525367.9.peg.2246 and 525367.9.peg.2247.
- mucin-type O-glycan No 71 + H2O → mucin-type O-glycan No 30 + D-Galactose in the extracellular space. Alpha-galactosidase, mucin-type O-glycans, extracellular, encoded by 525367.9.peg.2246 and 525367.9.peg.2247.
- mucin-type O-glycan No 104 + H2O → mucin-type O-glycan No 96 + D-Galactose in the extracellular space. Alpha-galactosidase, mucin-type O-glycans, extracellular, encoded by 525367.9.peg.2246 and 525367.9.peg.2247.
- mucin-type O-glycan No 96 + H2O → mucin-type O-glycan No 28 + D-Galactose in the extracellular space. Alpha-galactosidase, mucin-type O-glycans, extracellular, encoded by 525367.9.peg.2246 and 525367.9.peg.2247.
- mucin-type O-glycan No 56 + H2O → mucin-type O-glycan No 55 + D-Galactose in the extracellular space. Alpha-galactosidase, mucin-type O-glycans, extracellular, encoded by 525367.9.peg.2246 and 525367.9.peg.2247.
- mucin-type O-glycan No 90 + H2O → mucin-type O-glycan No 27 + D-Galactose in the extracellular space. Alpha-galactosidase, mucin-type O-glycans, extracellular, encoded by 525367.9.peg.2246 and 525367.9.peg.2247.
- mucin-type O-glycan No 92 + H2O → mucin-type O-glycan No 28 + D-Galactose in the extracellular space. Alpha-galactosidase, mucin-type O-glycans, extracellular, encoded by 525367.9.peg.2246 and 525367.9.peg.2247.
- mucin-type O-glycan No 93 + H2O → mucin-type O-glycan No 74 + D-Galactose in the extracellular space. Alpha-galactosidase, mucin-type O-glycans, extracellular, encoded by 525367.9.peg.2246 and 525367.9.peg.2247.
- mucin-type O-glycan No 105 + H2O → mucin-type O-glycan No 94 + D-Galactose in the extracellular space. Alpha-galactosidase, mucin-type O-glycans, extracellular, encoded by 525367.9.peg.2246 and 525367.9.peg.2247.
- mucin-type O-glycan No 94 + H2O → mucin-type O-glycan No 26 + D-Galactose in the extracellular space. Alpha-galactosidase, mucin-type O-glycans, extracellular, encoded by 525367.9.peg.2246 and 525367.9.peg.2247.
- released mucin-type O-glycan No 104 + H2O → released mucin-type O-glycan No 91 + D-Galactose in the extracellular space. Alpha-galactosidase, mucin-type O-glycans, extracellular, encoded by 525367.9.peg.2246 and 525367.9.peg.2247.
- released mucin-type O-glycan No 91 + H2O → released mucin-type O-glycan No 28 + D-Galactose in the extracellular space. Alpha-galactosidase, mucin-type O-glycans, extracellular, encoded by 525367.9.peg.2246 and 525367.9.peg.2247.
- released mucin-type O-glycan No 104 + H2O → released mucin-type O-glycan No 96 + D-Galactose in the extracellular space. Alpha-galactosidase, mucin-type O-glycans, extracellular, encoded by 525367.9.peg.2246 and 525367.9.peg.2247.
- released mucin-type O-glycan No 96 + H2O → released mucin-type O-glycan No 28 + D-Galactose in the extracellular space. Alpha-galactosidase, mucin-type O-glycans, extracellular, encoded by 525367.9.peg.2246 and 525367.9.peg.2247.
- released mucin-type O-glycan No 105 + H2O → released mucin-type O-glycan No 94 + D-Galactose in the extracellular space. Alpha-galactosidase, mucin-type O-glycans, extracellular, encoded by 525367.9.peg.2246 and 525367.9.peg.2247.
- released mucin-type O-glycan No 94 + H2O → released mucin-type O-glycan No 26 + D-Galactose in the extracellular space. Alpha-galactosidase, mucin-type O-glycans, extracellular, encoded by 525367.9.peg.2246 and 525367.9.peg.2247.
- released mucin-type O-glycan No 105 + H2O → released mucin-type O-glycan No 95 + D-Galactose in the extracellular space. Alpha-galactosidase, mucin-type O-glycans, extracellular, encoded by 525367.9.peg.2246 and 525367.9.peg.2247.
- released mucin-type O-glycan No 95 + H2O → released mucin-type O-glycan No 26 + D-Galactose in the extracellular space. Alpha-galactosidase, mucin-type O-glycans, extracellular, encoded by 525367.9.peg.2246 and 525367.9.peg.2247.
- released mucin-type O-glycan No 106 + H2O → released mucin-type O-glycan No 99 + D-Galactose in the extracellular space. Alpha-galactosidase, mucin-type O-glycans, extracellular, encoded by 525367.9.peg.2246 and 525367.9.peg.2247.
- released mucin-type O-glycan No 107 + H2O → released mucin-type O-glycan No 98 + D-Galactose in the extracellular space. Alpha-galactosidase, mucin-type O-glycans, extracellular, encoded by 525367.9.peg.2246 and 525367.9.peg.2247.
- released mucin-type O-glycan No 111 + H2O → released mucin-type O-glycan No 79 + D-Galactose in the extracellular space. Alpha-galactosidase, mucin-type O-glycans, extracellular, encoded by 525367.9.peg.2246 and 525367.9.peg.2247.
- released mucin-type O-glycan No 114 + H2O → released mucin-type O-glycan No 97 + D-Galactose in the extracellular space. Alpha-galactosidase, mucin-type O-glycans, extracellular, encoded by 525367.9.peg.2246 and 525367.9.peg.2247.
- released mucin-type O-glycan No 97 + H2O → released mucin-type O-glycan No 78 + D-Galactose in the extracellular space. Alpha-galactosidase, mucin-type O-glycans, extracellular, encoded by 525367.9.peg.2246 and 525367.9.peg.2247.
- released mucin-type O-glycan No 114 + H2O → released mucin-type O-glycan No 112 + D-Galactose in the extracellular space. Alpha-galactosidase, mucin-type O-glycans, extracellular, encoded by 525367.9.peg.2246 and 525367.9.peg.2247.
- released mucin-type O-glycan No 112 + H2O → released mucin-type O-glycan No 46 + D-Galactose in the extracellular space. Alpha-galactosidase, mucin-type O-glycans, extracellular, encoded by 525367.9.peg.2246 and 525367.9.peg.2247.
- mucin-type O-glycan No 105 + H2O → mucin-type O-glycan No 95 + D-Galactose in the extracellular space. Alpha-galactosidase, mucin-type O-glycans, extracellular, encoded by 525367.9.peg.2246 and 525367.9.peg.2247.
- mucin-type O-glycan No 95 + H2O → mucin-type O-glycan No 26 + D-Galactose in the extracellular space. Alpha-galactosidase, mucin-type O-glycans, extracellular, encoded by 525367.9.peg.2246 and 525367.9.peg.2247.
- released mucin-type O-glycan No 115 + H2O → released mucin-type O-glycan No 113 + D-Galactose in the extracellular space. Alpha-galactosidase, mucin-type O-glycans, extracellular, encoded by 525367.9.peg.2246 and 525367.9.peg.2247.
- released mucin-type O-glycan No 137 + H2O → released mucin-type O-glycan No 23 + D-Galactose in the extracellular space. Alpha-galactosidase, mucin-type O-glycans, extracellular, encoded by 525367.9.peg.2246 and 525367.9.peg.2247.
- released mucin-type O-glycan No 138 + H2O → released mucin-type O-glycan No 142 + D-Galactose in the extracellular space. Alpha-galactosidase, mucin-type O-glycans, extracellular, encoded by 525367.9.peg.2246 and 525367.9.peg.2247.
- released mucin-type O-glycan No 139 + H2O → released mucin-type O-glycan No 143 + D-Galactose in the extracellular space. Alpha-galactosidase, mucin-type O-glycans, extracellular, encoded by 525367.9.peg.2246 and 525367.9.peg.2247.
- released mucin-type O-glycan No 140 + H2O → released mucin-type O-glycan No 141 + D-Galactose in the extracellular space. Alpha-galactosidase, mucin-type O-glycans, extracellular, encoded by 525367.9.peg.2246 and 525367.9.peg.2247.
- released mucin-type O-glycan No 157 + H2O → released mucin-type O-glycan No 145 + D-Galactose in the extracellular space. Alpha-galactosidase, mucin-type O-glycans, extracellular, encoded by 525367.9.peg.2246 and 525367.9.peg.2247.
- released mucin-type O-glycan No 158 + H2O → released Core 2 + D-Galactose in the extracellular space. Alpha-galactosidase, mucin-type O-glycans, extracellular, encoded by 525367.9.peg.2246 and 525367.9.peg.2247.
- released mucin-type O-glycan No 159 + H2O → released mucin-type O-glycan No 148 + D-Galactose in the extracellular space. Alpha-galactosidase, mucin-type O-glycans, extracellular, encoded by 525367.9.peg.2246 and 525367.9.peg.2247.
- released mucin-type O-glycan No 160 + H2O → released F1alpha antigen + D-Galactose in the extracellular space. Alpha-galactosidase, mucin-type O-glycans, extracellular, encoded by 525367.9.peg.2246 and 525367.9.peg.2247.
- released mucin-type O-glycan No 172 + H2O → released mucin-type O-glycan No 161 + D-Galactose in the extracellular space. Alpha-galactosidase, mucin-type O-glycans, extracellular, encoded by 525367.9.peg.2246 and 525367.9.peg.2247.
- mucin-type O-glycan No 106 + H2O → mucin-type O-glycan No 99 + D-Galactose in the extracellular space. Alpha-galactosidase, mucin-type O-glycans, extracellular, encoded by 525367.9.peg.2246 and 525367.9.peg.2247.
- released mucin-type O-glycan No 173 + H2O → released mucin-type O-glycan No 163 + D-Galactose in the extracellular space. Alpha-galactosidase, mucin-type O-glycans, extracellular, encoded by 525367.9.peg.2246 and 525367.9.peg.2247.
- released mucin-type O-glycan No 195 + H2O → released mucin-type O-glycan No 22 + D-Galactose in the extracellular space. Alpha-galactosidase, mucin-type O-glycans, extracellular, encoded by 525367.9.peg.2246 and 525367.9.peg.2247.
- released mucin-type O-glycan No 196 + H2O → Beta-1,3-Galactose-N-acetylgalactosamine + D-Galactose in the extracellular space. Alpha-galactosidase, mucin-type O-glycans, extracellular, encoded by 525367.9.peg.2246 and 525367.9.peg.2247.
- released mucin-type O-glycan No 31 + H2O → released mucin-type O-glycan No 26 + D-Galactose in the extracellular space. Alpha-galactosidase, mucin-type O-glycans, extracellular, encoded by 525367.9.peg.2246 and 525367.9.peg.2247.
- released mucin-type O-glycan No 35 + H2O → released mucin-type O-glycan No 69 + D-Galactose in the extracellular space. Alpha-galactosidase, mucin-type O-glycans, extracellular, encoded by 525367.9.peg.2246 and 525367.9.peg.2247.
- released mucin-type O-glycan No 36 + H2O → released mucin-type O-glycan No 70 + D-Galactose in the extracellular space. Alpha-galactosidase, mucin-type O-glycans, extracellular, encoded by 525367.9.peg.2246 and 525367.9.peg.2247.
- released mucin-type O-glycan No 42 + H2O → released mucin-type O-glycan No 34 + D-Galactose in the extracellular space. Alpha-galactosidase, mucin-type O-glycans, extracellular, encoded by 525367.9.peg.2246 and 525367.9.peg.2247.
- released mucin-type O-glycan No 34 + H2O → released mucin-type O-glycan No 30 + D-Galactose in the extracellular space. Alpha-galactosidase, mucin-type O-glycans, extracellular, encoded by 525367.9.peg.2246 and 525367.9.peg.2247.
- released mucin-type O-glycan No 42 + H2O → released mucin-type O-glycan No 71 + D-Galactose in the extracellular space. Alpha-galactosidase, mucin-type O-glycans, extracellular, encoded by 525367.9.peg.2246 and 525367.9.peg.2247.
- released mucin-type O-glycan No 71 + H2O → released mucin-type O-glycan No 30 + D-Galactose in the extracellular space. Alpha-galactosidase, mucin-type O-glycans, extracellular, encoded by 525367.9.peg.2246 and 525367.9.peg.2247.
- released mucin-type O-glycan No 56 + H2O → released mucin-type O-glycan No 55 + D-Galactose in the extracellular space. Alpha-galactosidase, mucin-type O-glycans, extracellular, encoded by 525367.9.peg.2246 and 525367.9.peg.2247.
- mucin-type O-glycan No 107 + H2O → mucin-type O-glycan No 98 + D-Galactose in the extracellular space. Alpha-galactosidase, mucin-type O-glycans, extracellular, encoded by 525367.9.peg.2246 and 525367.9.peg.2247.
- released mucin-type O-glycan No 90 + H2O → released mucin-type O-glycan No 27 + D-Galactose in the extracellular space. Alpha-galactosidase, mucin-type O-glycans, extracellular, encoded by 525367.9.peg.2246 and 525367.9.peg.2247.
- released mucin-type O-glycan No 92 + H2O → released mucin-type O-glycan No 28 + D-Galactose in the extracellular space. Alpha-galactosidase, mucin-type O-glycans, extracellular, encoded by 525367.9.peg.2246 and 525367.9.peg.2247.
- released mucin-type O-glycan No 93 + H2O → released mucin-type O-glycan No 74 + D-Galactose in the extracellular space. Alpha-galactosidase, mucin-type O-glycans, extracellular, encoded by 525367.9.peg.2246 and 525367.9.peg.2247.
- Alpha-1,3-Galactose-N-acetylgalactosamine + H2O → N-acetyl-D-galactosamine + D-Galactose in the extracellular space. Alpha-galactosidase, mucin-type O-glycans, extracellular, encoded by 525367.9.peg.2246 and 525367.9.peg.2247.
- mucin-type O-glycan No 111 + H2O → mucin-type O-glycan No 79 + D-Galactose in the extracellular space. Alpha-galactosidase, mucin-type O-glycans, extracellular, encoded by 525367.9.peg.2246 and 525367.9.peg.2247.
- mucin-type O-glycan No 114 + H2O → mucin-type O-glycan No 97 + D-Galactose in the extracellular space. Alpha-galactosidase, mucin-type O-glycans, extracellular, encoded by 525367.9.peg.2246 and 525367.9.peg.2247.
- mucin-type O-glycan No 97 + H2O → mucin-type O-glycan No 78 + D-Galactose in the extracellular space. Alpha-galactosidase, mucin-type O-glycans, extracellular, encoded by 525367.9.peg.2246 and 525367.9.peg.2247.

Genes: 525367.9.peg.2246, 525367.9.peg.2247